One subsystem of blankName (saezlab/metabo-usecases), a genome-scale metabolic model of an organism or community that the file does not name: 1656 reactions (part 1 of 2).

Boundary reactions, extracellular, both ways: benzo[a]pyrene; naphthalene; aflatoxin B1; trichloroethene; bromobenzene; 7,12-dimethylbenz[a]anthracene; 4-(n-nitrosomethylamino)-1-(3-pyridyl)-1-butanone; 1-nitronaphthalene; 1,1-dichloroethylene; 1,2-dibromoethane; TAG-extraction; chylomicron; SMCFA-blood-pool; propanoate; butyrate; valeric acid; hexanoic acid; heptylic acid; octanoic acid; nonanoic acid; decanoic acid; undecylic acid; NEFA blood pool in; glucose; linoleate; linolenate; phytanic acid; histidine; isoleucine; leucine; lysine; methionine; phenylalanine; threonine; tryptophan; valine; H2O; O2; VLDL; HDL; LDL; chylomicron remnant; VLDL remnant; HDL remnant; LDL remnant; NEFA blood pool out; CO2; alanine; asparagine; glutamine; tyrosine; cysteine; arginine; glycine; proline; serine; aspartate; glutamate; Pi; NH3; sulfate; urate; Fe2+; Na+; HCO3-; H+; zinc; K+; Ca2+; choline; ethanolamine; glycerol; acetate; ornithine; sulfite; phospholipids extracellular pool; methylimidazoleacetic acid; 4-aminobutyrate; dopamine; noradrenaline; 5-hydroxy-L-tryptophan; adrenaline; Fe3+; D-aspartate; D-alanine; ethanol; 5-formyl-THF; PNP; lactose; H2S; 1-methylnicotinamide; thiamin-P; thiamin-PPP; heme; dihydroneopterin; biotin; biocytin; heparan sulfate proteoglycan; keratan sulfate I; keratan sulfate I, degradation product 1; keratan sulfate II (core 2-linked); keratan sulfate II (core 4-linked); chondroitin sulfate A (GalNAc4S-GlcA) proteoglycan; chondroitin sulfate B - dermatan sulfate (IdoA2S-GalNAc4S) proteoglycan; chondroitin sulfate C (GalNAc6S-GlcA) proteoglycan; chondroitin sulfate D (GlcNAc6S-GlcA2S) proteoglycan; chondroitin sulfate E (GalNAc4,6diS-GlcA) proteoglycan; hyaluronate; hyaluronan biosynthesis, precursor 1; de-Fuc form of PA6; PA6; n2m2nmasn; sialyl-Tn antigen; disialyl-T antigen; estradiol-17beta 3-glucuronide; LPL; sarcosine; acetoacetate; pyruvate; (R)-3-hydroxybutanoate; L-lactate; D-lactate; mannose; xylitol; fructose; galactose; ADP-ribose; nicotinate; riboflavin; pyridoxine; pantothenate; folate; retinol; iodide; nitrite; chloride; alpha-tocopherol; alpha-tocotrienol; gamma-tocopherol; gamma-tocotrienol; ITP; dITP; hemoglobin; ascorbate; thiamin; hydrogen-cyanide; homoserine; lepidimoide; leukotriene F4; malonate.

Boundary reactions, extracellular, both ways: oxalate; chitin-component; lipoic acid; glucosamine; selenate; 2-acetyl-1-alkyl-sn-glycero-3-phosphocholine; 1-organyl-2-lyso-sn-glycero-3-phosphocholine; citrulline; apoC-lys; D-xylose; glycophosphatidylinositol-(GPI)-anchored-protein-precursor; 10-formyl-THF; 10-formyl-THF-glu(5); 10-formyl-THF-glu(6); 10-formyl-THF-glu(7); fatty acid pool; 13-cis-retinoyl-glucuronide; 24R,25-dihyoxyvitamin D2; (24R)-24,25-dihydroxycalciol; 4-nitrocatechol; 25-hydroxyvitamin D2; calcidiol; 2-hydroxybutyrate; 2-methylcitrate; 3,4-dihydroxyphenylethyleneglycol; L-dopa; cGMP; L-3-amino-isobutanoate; D-3-amino-isobutanoate; 4-hydroxy-debrisoquine; 4-hydroxyphenylacetate; isocaproic-aldehyde; 4-hydroxy-tolbutamide; 4-nitrophenyl-sulfate; 4-pyridoxate; 5-alpha-dihydrotestosterone; 5alpha-dihydrotestosterone-glucuronide; 5alpha-dihydrotestosterone-sulfate; pentaglutamyl-folate(DHF); 5-hydroxy-omeprazole; 5-methyl-THF; pentaglutamyl-folate(THF); hexaglutamyl-folate(DHF); 6beta-hydroxytestosterone; hexaglutamyl-folate(THF); heptaglutamyl-folate(DHF); heptaglutamyl-folate(THF); L-arabitol; acetaldehyde; acetone; type III A glycolipid; type IIIAb; N-acetylglucosamine; acetylcholine; sialyl(1,3)-sialyl(2,6)-galactosylgloboside; sialyl(2,3)-sialyl(2,6)-galactosylgloboside; 3,8-LD1; disialylgalactosylgloboside; VI3NeuAc-nLc6Cer; adenine; adenosine; ADP; ADP-ribose-2-phosphate; etiocholan-3alpha-ol-17-one 3-glucuronide; 1-alkyl-2-lysoglycerol-3-phosphocholine; AKG; beta-alanine; aldosterone; AMP; androsterone; androsterone-glucuronide; antipyrine; alpha-pinene-oxide; (+)-alpha-pinene; 20alpha-hydroxy-4-pregnen-3-one; aquacob(III)alamin; L-arabinose; bilirubin-bisglucuronoside; bilirubin-monoglucuronoside; bilirubin; cAMP; beta-carotene; (-)-trans-carveol; calcitroic acid; cys-gly; cholate; glycocholate; taurocholate; glycochenodeoxycholate; taurochenodeoxycholate; cholesterol; citrate; CMP; CO; coumarin; creatine; cytosine; L-carnitine; cortisol; corticosterone; cytidine; deoxycytidine; deoxyadenosine; 5-deoxyadenosine; debrisoquin; deoxyguanosine; dehydroascorbic acid; dehydroepiandrosterone sulfate; dihydrofolate; digalactosylceramidesulfate; deoxyinosine; edaravone; 2,6-dimethylheptanoyl-carnitine; dopamine-3-O-sulfate; deoxyribose; deoxyuridine; aflatoxin B1-exo-8,9-epoxide; ebastine; hydroxylated-ebastine; estradiol-17beta; 16-glucuronide-estriol; estrone-glucuronide; estrone 3-sulfate; formate; III3Fuc-nLc6Cer; glycolipid; fucacgalfucgalacglcgalgluside heparan sulfate; IV3NeuAc,III3Fuc-nLc4Cer; IV3Neu5Ac,III4Fuc-Lc4Cer; fucfuc132galacglcgal14acglcgalgluside heparan sulfate; fucfucfucgalacglc13galacglcgal14acglcgalgluside heparan sulfate; fucfucfucgalacglcgal14acglcgalgluside heparan sulfate; lacto-N-fucopentaosyl-III-ceramide; fucgalfucgalacglcgalgluside heparan sulfate; fucosyl-galactosylgloboside; 6-deoxy-L-galactose; gal-glcnac-gal-globoside; galfuc12gal14acglcgalgluside heparan sulfate; galfucgalacglcgal14acglcgalgluside heparan sulfate; galgalfucfucgalacglcgalacglcgal14acglcgalgluside heparan sulfate; galgalgalthcrm heparan sulfate; globoside; GD1beta; (5-L-glutamyl)-L-amino acid; GD1c; GDP; betaine; glycerate; GMP; GP1c.

Boundary reactions, extracellular, both ways: GP1calpha; GQ1b; GQ1balpha; guanosine; GT1a; GSSG; GSH; GTP; guanine; H2O2; 4-hydroxy-17beta-estradiol; umbelliferone; 6-hydroxypaclitaxel; hypoxanthine; IDP; IMP; inositol; inosine; cystine; leukotriene A4; leukotriene B4; leukotriene C4; LTD4; leukotriene E4; limonene; maltose; maltotriose; methanol; L-metanephrine; 3-mercaptolactate-cysteine-disulfide; methylglyoxal; NAD+; NADP+; nicotinamide; nifedipine; hydroxy-nifedipine; NO; norepinephrine sulfate; O2-; 9-O-acetylated-GD3; 9-O-acetylated-GT3; hydroxide; omeprazole; (1R,2S)-naphthalene 1,2-oxide; [protein]-L-lysine; perillyl alcohol; phenylacetylglutamine; phylloquinone; progesterone; D-proline; prostaglandin D2; prostaglandin E1; prostaglandin E2; prostaglandin F2alpha; pyridoxamine; pyridoxal; ribitol; retinoate; retinoyl-glucuronide; ribose; D-serine; (S)-3-sulfolactate; sphingosylphosphorylcholine; sphinganine-1-phosphate; sphingosine-1-phosphate; serotonin; starch structure 1; starch structure 2; succinate; sucrose; D-tagatose; taurine; paclitaxel; thiocyanate; THF; thymine; thymidine; thyroxine; tolbutamide; trehalose; triiodothyronine; 3,5,3-triiodothyronine-4-sulfate; testosterone; testosterone glucuronide; testosterone sulfate; thiosulfate; thromboxane A2; tyramine-O-sulfate; UDP; UMP; uracil; urea; uridine; UTP; vitamin D2; vitamin D3; 12-hydroxydodecanoic acid; 14-hydroxytetradecanoic acid; 16-hydroxyhexadecanoic acid; 19-hydroxytestosterone; galactosylglycerol; maltodecaose; phenylacetylglycine; XTP; itaconate; estriol; etiocholanolone; D-ornithine; D-arginine; ADP-glucose; ADP-mannose; D-ribulose; creatinine; glucose-1,6-bisphosphate; hyodeoxycholate; glycodeoxycholate; L-iduronic acid; 4-nitrophenyl-phosphate; 5-L-gamma-glutamyl; agmatine; D-glucitol; G00022; G00032; G00086; N-acetyl-D-mannosamine; orotate; pyridoxal-phosphate; spermine dialdehyde; xanthurenate; homovanillate; G00040; G00079; G00082; G00083; V3(NeuAc)2-Gb5Cer; n5m2masn; coproporphyrin I; coproporphyrin III; gpi_sig; dgpi_prot heparan sulfate; dem2emgacpail_prot heparan sulfate; glcnac-alpha-1,4-core 2; 3-deoxy-D-glycero-D-galacto-2-nonulosonic acid; eumelanin; core 5; core 7; core 8; mem2emgacpail_prot heparan sulfate; 4-hydroxyretinoic acid; m3gacpail_prot heparan sulfate.

Boundary reactions, extracellular, both ways: spermine; dolichol; glycogen; albumin; 1-Acyl Phosphoglycerol; Fatty Acid 9-Cis-Retinol; adrenic acid; eicosanoate; arachidonate; ATP; Beta-Tocopherol; DPA; ceramide-1P pool; DHA; 1,2-diacylglycerol-LD-TAG pool; (4Z,7Z,10Z,13Z,16Z)-DPA; dihomo-gamma-linolenate; omega-3-arachidonic acid; elaidate; Ley Glycolipid; Leb Glycolipid; (S)-Glycerate; glycogenin G4G7; Glycogen, Structure 4 (Glycogenin-1,6-{2[1,4-Glc], [1,4-Glc]}); Glycogen, Structure 5 (Glycogenin-2[1,4-Glc]); palmitate; palmitolate; cerotic acid; histamine; margaric acid; lignocerate; (6Z,9Z)-octadecadienoic acid; gamma-linolenate; 2-lysolecithin pool; 1-acylglycerol-3P pool; nervonic acid; stearate; oleate; PC-LD pool; PE-LD pool; PG-CL pool; PS-LD pool; pentadecylic acid; retinyl-ester; 9-cis-retinol; 11-cis-retinol; stearidonic acid; TAG-VLDL pool; (6Z,9Z,12Z,15Z,18Z,21Z)-THA; (9Z,12Z,15Z,18Z,21Z)-TPA; (6Z,9Z,12Z,15Z,18Z)-TPA; (9Z,12Z,15Z,18Z)-TTA; EPA; myristic acid; cis-vaccenic acid; Cholesterol Ester; cholesterol-ester pool; cholest-5-ene-3beta,7alpha,24(S)-triol; cholest-5-ene-3beta,7alpha,25-triol; cholest-5-ene-3beta,7alpha,27-triol; 4-aminobutanal; 6-[(1S,2R)-1,2-dihydroxy-3-triphosphooxypropyl]-7,8-dihydropterin; CTP; dGMP; dGTP; glycerone; DHAP; dTMP; dTTP; FAD; formaldehyde; glucose-1-phosphate; isomaltose; 3-keto-beta-D-galactose; lactose-6-phosphate; 3-ketolactose; gamma-glutamyl-beta-cyanoalanine; uroporphyrinogen I; coproporphyrinogen I; gamma-glutamyl-3-aminopropiononitrile; GM2; GM1; PRPP; UDP-glucose; prostaglandin H2; prostaglandin I2; CDP; dTDP; L-3-cyanoalanine; antichymotrypsin; antitrypsin; apoA1; fibrinogen; haptoglobin; plasminogen; prothrombin; MAM00186e; chitobiose; taurolithocholate; glycolithocholate; tauroursodeoxycholate; glycoursodeoxycholate; sulfochenodeoxycholate; Gm4-Pool; glutathionyl-leukotriene C4; S-glutathionyl-2-4-dinitrobenzene; S-glutathionyl-ethacrynic acid; lithocholate; ursodeoxycholate; sulfoglycolithocholate; sulfotaurolithocholate; reverse triiodthyronine; prostaglandin A1; prostaglandin A2; prostaglandin B1; prostaglandin B2; prostaglandin C1; prostaglandin C2; prostaglandin D1; prostaglandin D3; prostaglandin E3; prostaglandin F1alpha; prostaglandin F2beta; prostaglandin G2; malonyl-CoA; eicosanoyl-CoA; CoA; 3-oxodocosanoyl-CoA; spermine monoaldehyde; spermidine monoaldehyde 2; spermidine dialdehyde; hypothiocyanite; spermidine monoaldehyde 1; maltopentaose; beta-casomorphin; beta-casomorphin (1-6); neocasomorphin; neocasomorphin (1-5); apelin-13; apelin-(1-12); maltoheptaose; maltononaose; Cyanosulfurous Acid Anion; Cyanate; 2,3-cyclic-UMP; 3-UMP; kinetensin; kinetensin 1-7; kinetensin 1-8; neuromedin N.

Boundary reactions, extracellular, both ways: neuromedin N(1-4); kinetensin 1-3; kinetensin 4-8; N-acetyl-seryl-aspartyl-lysyl-proline; N-acetyl-seryl-aspartate; lysyl-proline; hypochlorite; nitryl-chloride; gamma-CEHC-glucuronide; gamma-carboxyethyl-hydroxychroman; UDP-galactose; ceramide pool; D-galactosyl-N-acylsphingosine; alloxan; CDP-ethanolamine; 1,2-Diacyl-Sn-Glycerol (Didodecanoyl, N-C12:0); alpha-CEHC-glucuronide; 3-carboxy-alpha-chromanol; hepoxilin A3; 3-Hydroxy Butyryl Carnitine; 3-Hydroxydodecanoylcarnitine; 3-Hydroxydecanoylcarnitine; 3-Hydroxyhexadecenoylcarnitine; 3-Hydroxyhexadecanoylcarnitine; 3-Hydroxy-Isovaleryl Carnitine; 3-Hydroxyoctadecadienoylcarnitine; 3-Hydroxyoctadecanoyl Carnitine; 3-Hydroxy-Octadecenoyl Carnitine; 3-Hydroxy-Tetradecanoyl Carnitine; 3-Hydroxy Tetradecenoyl-7-Carnitine; 3-Hydroxy Trans7,10-Hexadecadienoyl Carnitine; 3-Hydroxy Trans5,8Tetradecadienoyl Carnitine; Decenoyl Carnitine; Decanoyl Carnitine; Sebacoyl Carnitine; Dodecanedioyl Carnitine; Hexadecanedioic Acid Mono-L-Carnitine Ester; malonyl-carnitine; O-butanoylcarnitine; Succinyl Carnitine; Tiglyl Carnitine; Glutaryl Carnitine; Hexanoyl Carnitine; Adipoyl Carnitine; Octenoyl Carnitine; L-octanoylcarnitine; Suberyl Carnitine; Dodecenoyl Carnitine; dodecanoylcarnitine; Decadienoyl Carnitine; cis-erucic acid; behenic acid; Docosanedioicacid; Isovaleryl Carnitine; Tetradecadienoyl Carnitine; Tetradecenoyl Carnitine; trans-4-hydroxy-L-proline; cobamide-coenzyme; D-alanyl-D-alanine; Beta-Glucans; carnosine; 3alpha,12alpha-dihydroxy-5beta-cholanate; Beta Glucan-Glycocholate Complex; Beta Glucan-Taurocholic Acid Complex; Beta Glucan-Taurodeoxycholic Acid Complex; Glycyl-Glycine; Glycylsarcosine; Gums; Guar Gum-Deoxyxholic Acid Complex; Guar Gum-Glycocholate Complex; Guar Gum-Taurocholic Acid Complex; Leucyl-Glycine; Leucylleucine; Pectin; Pectin-Deoxycholic Acid Complex; Pectin-Glycocholate Complex; Pectin-Taurocholic Acid Complex; Psyllium; Psillium-Glycocholic Acid Complex; Psyllium-Taurocholic Acid Complex; Psyllium-Taurodeoxycholic Acid Complex; S-Sulfo-L-Cysteine; taurodeoxycholate; cysteamine; dephospho-CoA; FMN; hypotaurine; phosphopantetheine; pantetheine; ubiquinone; ubiquinol; 4-hydroxyphenylpyruvate; 3-methyl-2-oxobutyrate; 2-oxo-3-methylvalerate; 4-methyl-2-oxopentanoate; 5-methylthioadenosine; 5-oxoproline; SAH; AICAR; anthranilate; N-carbamoyl-L-aspartate; 2-phospho-D-glycerate; 5-hydroxyindoleacetate; 3-ureidopropionate; phosphocholine; L-cystathionine; dCMP; dimethylglycine; ethanolamine-phosphate; sn-glycerol-3-PC; glyceraldehyde; guanidinoacetate; homocysteine; isocitrate; 4-hydroxy-2-quinolinecarboxylic acid; L-2-aminoadipate; kynurenine; PEP; quinolinate; xanthosine-5-phosphate; xanthosine; 3-phospho-D-glycerate; 3-hydroxyanthranilate; UDP-glucuronate; 3-hydroxy-L-kynurenine; nicotinate ribonucleotide; orotidine-5-phosphate; sn-glycerol-3-phosphate; argininosuccinate; O-acetylcarnitine; O-propanoylcarnitine; (6Z,9Z)-octadecadienoylcarnitine; octadecenoylcarnitine(5); stearoylcarnitine; L-palmitoylcarnitine; palmitoleoyl-carnitine; 3-Methyl-Thio-Propionate; 8,9-EET; 12(S)-HPETE; 15(S)-HPETE; 15-Keto-Prostaglandin F2A; 21-hydroxypregnenolone; 2-oxoadipate; 4-hydroxyphenyllactate; 3-hydroxyisobutyrate; hydracrylate; 3-(3-Hydroxy-Phenyl)Propionate Hydroxy Derivative Glucuronide; 3-Methylhistidine; 3-ureidoisobutyrate; 4-acetamidobutanoate.

Boundary reactions, extracellular, both ways: gamma-butyrobetaine; dihydrothymine; 5,6-Dihydrouracil; 5(S)-HPETE; provitamin D3; Acetyl-Glycine; Acetyl-L-Lysine; N-acetylornithine; Acetyl-Threonine; Adipic Acid; 2-Hydroxyadipic Acid; SAM; 19-Hydroxyandrost-4-Ene-3,17-Dione; O-Arachidonoyl Ethanolamine; biliverdin; (S)-2-aminobutanoate; N-acetylmethionine; 13(S)-HPODE; 5(S)-HETE; prostaglandin J2; lipoxin A4; lipoxin B4; anandamide; 5,6-EET; 11,12-EET; 14,15-EET; 9(10)-EpOME; 12(13)-EpOME; 6-oxo-prostaglandin F1alpha; 5beta-cholestane-3alpha,7alpha,12alpha,24s,25-pentol; 8-Dehydrocholesterol; N-acetyl-L-alanine; N-acetyl-L-asparagine; beta-hydroxy-beta-methylbutyrate; 3-O-methyldopa; 6-trans-LTB4; 15(S)-HETrE; Cis,Cis-11,14-Eicosadienoic Acid; 15-deoxy-PGD2; androsterone sulfate; 5,12,20-TriHETE; 15(S)-HEPE; leukotriene B5; 14,15-DiHETE; cortisone; C12:0-Ethanolamide, Didecanoyl Ethanolamide; Dihomo-Gamma-Linolenoyl Ethanolamide; Docosahexaenoyl Ethanolamide; Docosatetraenoyl Ethanolamide (22:4, Delta 7, 10, 13, 16); Dodecanedioic Acid; (9E)-octadecenoylcarnitine; N-formimino-L-glutamate; methylmalonate; Heptadecanoyl Thanolamide (C17:0); Hexadecenoyl Ethanolamide, C16:1-Ethanolamide (Delta 9); Hexadecanediocacid; homogentisate; homocarnosine; Homocitrulline; hexanoyl-CoA; 20-COOH-LTB4; 20-OH-LTB4; Linoleoyl Ethanolamide; linoleic-carnitine; L-pipecolate; lathosterol; 1-Arachidonoyl Glycerol; 1-Linoleoylglycerol; 1-Oleoylglycerol; 1-Palmitoylglycerol; 1-Stearoylglycerol; (R)-mevalonate; inositol-1-phosphate; N-acetyl-L-aspartate; N-(omega)-hydroxyarginine; Oleoyl Ethanolamide; 1-Arachidonoylglycerophosphoinositol; 1-Palmitoylglycerophosphoinositol; 1-Stearoylglycerophosphoinositol; 2-Linoleoylglycerophosphocholine; 2-Oleoylglycerophosphocholine; 2-Palmitoylglycerophosphocholine; 2-Stearoylglycerophosphocholine; 1-Arachidonoyl-Glycero-3-Phosphocholine; 1-Docosahexaenoylglycerophosphocholine; 1-Eicosadienoylglycerophosphocholine (Delta 11,14); 1-Eicosatrienoylglycerophosphocholine (Delta 11, 14, 17); 1-Heptadecanoylglycerophosphocholine; 1-Linoleoylglycerophosphocholine (Delta 9,12); 1-Myristoylglycerophosphocholine; 1-Pentadecanoylglycerophosphocholine, Sn1-Lpc (15:0); 1-Octadeca-Trienoylglycerophosphocholine, Sn1-Lpc (18:3, Delta 9, 12, 15); 1-Octadeca-Trienoylglycerophosphocholine, Sn1-Lpc (18:3, Delta 6, 9, 12); 1-Nonadecanoylglycerophosphocholine, Sn1-Lpc (19:0); 1-Eicosenoylglycerophosphocholine (Delta 11) ,Sn1-Lpc (20:1); 1-Dihomo-Linolenoylglycerophosphocholine (20:3, Delta 8, 11, 14), Lysopc A C20:3; 1-Eicosatetraenoylglycerophosphocholine (Delta 8, 11, 14, 17), Sn1-Lpc (20:4); 1-Eicosapentenoylglycerophosphocholine (Delta 5, 8, 11, 14, 17), Sn1-Lpc (20:5); 1-Docosatetraenoylglycerophosphocholine (Delta 7, 10, 13, 16), Sn1-Lpc (22:4); 1-Docosapentenoylglycerophosphocholine (Delta 7, 10, 13, 16, 19), Sn1-Lpc (22:5)-W3; 1-Docosapentenoylglycerophosphocholine (Delta 4, 7, 10, 13, 16), Sn1-Lpc (22:5)-W6; 1-Docosahexenoylglycerophosphocholine (Delta 4, 7, 10, 13, 16, 19), Sn1-Lpc (22:6); 1-Lignocericylglycerophosphocholine (24:0), Lysopc A C24; Lysopc A C26:1 (Delta 5); Lysopc A C28:0; Lysopc A C28:1 (Delta 5); 1-Oleoylglycerophosphocholine (Delta 9); 1-Palmitoylglycerophosphocholine; 1-Palmitoleoylglycerophosphocholine (Delta 9); 1-Stearoylglycerophosphocholine; L-hydroxylysine; 1-Didecanoylglycerophosphoethanolamine (C12:0 Pe); 1-Tridecanoylglycerophosphoethanolamine (C13:0 Pe); 1-Myristoylglycerophosphoethanolamine (C14:0 Pe); 1-Pentadecanoylglycerophosphoethanolamine (C15:0 Pe); 1-Hexadecenoylglycerophosphoethanolamine (C16:1 Pe, Delta 9); 1-Heptadecanoylglycerophosphoethanolamine (C17:0 Pe); 1-Eicosatrienoylglycerophosphoethanolamine (Delta 11, 14, 17), Lpe (20:3); 1-Docosatetraenoyglycerophosphoethanolamine (22:4, Delta 7, 10, 13, 16); 1-Docosahexenoylglyceroethanolamine (Delta 4, 7, 10, 13, 16, 19), Lpe (22:6); 2-Linoleoylglycerophosphoethanolamine; 1-Arachidonoyl-Sn-Glycero-3-Phosphoethanolamine; 1-Dihomo-Linolenoylglycerophosphoethanolamine (20:3, Delta 8, 11, 14); 1-Linoleoylglycerophosphoethanolamine (Delta 9,12); Pentadecanoyl Thanolamide (C15:0); 1-Oleoylglycerophosphoethanolamine (Delta 9); 1-Palmitoylglycerophosphoethanolamine; 1-Stearoylglycerophosphoethanolamine; Palmitoylethanolamide; saccharopine; Sebacicacid; Sm (D18:0/24:1), Sphingomyelin; Sm (D18:1/14:0), Sphingomyelin; Sm (D18:1/15:0), Sphingomyelin; Sm (D18:1/16:0), Sphingomyelin; Sm (D18:1/16:1), Sphingomyelin; Sm (D18:1/17:0), Sphingomyelin; Sm (D18:1/18:0), Sphingomyelin; Sm (D18:1/18:1), Sphingomyelin; Sm (D18:1/20:0), Sphingomyelin; Sm (D18:1/20:1), Sphingomyelin; Sm (D18:1/21:0), Sphingomyelin; Sm (D18:1/22:0), Sphingomyelin; Sm (D18:1/22:1), Sphingomyelin; Sm (D18:1/23:0), Sphingomyelin; Sm (D18:0/24:0), Sphingomyelin; Sm (D18:0/25:0), Sphingomyelin; Stearoyl Ethanolamide; Suberic Acid; Cia-5,8, Tetradecadienoic Acid.

Boundary reactions, extracellular, both ways: C14:0-Ethanolamide, Tetradecanoyl Ethanolamide; threonate; N6,N6,N6-trimethyl-L-lysine; Tridecanoyl Thanolamide (C13:0); tetradecenoylcarnitine(5); thromboxane B2; urocanate; 10-HETE; 1-Vaccenoyl-Cholesterol, Cholesterol-Ester (18:1, Delta 11); 1-Linoleoyl-Cholesterol, Cholesterol-Ester (18:2, Delta 9, 12); 1-Gamma-Linolenoyl-Cholesterol, Cholesterol-Ester (18:3, Delta 6, 9, 12); Cholesteryl Arachidonate, Cholesterol-Ester (20:4, Delta 5,8,11,14); 1-Timnodnoyl-Cholesterol, Cholesterol-Ester (20:5, Delta 5,8,11,14,17); Cholesteryl Docosahexanoate, Cholesterol-Ester (22:6, Delta 4,7,10,13,16,19); Acetyl Isoleucine (Chemspider Id: 9964364); N-Acetylleucine; Acetylhomoserine; Phenylacetylglycine_phacgly; 3-(3-Hydroxy-Phenyl)Propionate; 3-methoxytyramine; 5-aminolevulinate; D-Arabitol; N-acetyl-L-glutamate; allantoin; cis-gondoic acid; lauric acid; Glycerol 2-Phosphate; glycolate; L-cysteate; OAA; phenylacetate; Phenyllactate; 3-phosphoserine; (9E)-tetradecenoic acid; 3-Hydroxycinnamic Acid; 3-Hydroxyphenylpropionic Acid (3-Hppa); hippurate; benzoate; P-Cresol; P-Cresol Sulfate; Indoxyl Sulfate; normetanephrine; 16alpha-hydroxyestrone; retinal; maltotetraose; L-Prolinylglycine; dihydrobiopterin; tetrahydrobiopterin; Alanyl-Arginyl-Cysteine; Alanyl-Arginyl-Glycine; Alanyl-Asparaginyl-Leucine; Alanyl-Glycyl-Lysine; Alanyl-Histidyl-Alanine; Alanyl-Lysine-Threonine; Arginyl-Alanyl-Alanine; Arginyl-Alanine-Phenylalanine; Arginyl-Alanyl-Threonine; Arginyl-Arginine; Arginyl-Arginyl-Lysine; Arginyl-Arginyl-Metheonine; Arginyl-Cystinyl-Glycine; Arginyl-Cystinyl-Serine; Arginyl-Glutamyl-Glutamate; Arginyl-Glutamyl-Proline; Arginyl-Glycyl-Glycine; Arginyl-Histidyl-Threonine; Arginyl-Leucyl-Phenylalanine; Arginyl-Lysyl-Aspartate; Arginyl-Phenylalanine-Arginine; Arginyl-Prolyl-Methionine; Arginyl-Prolyl-Threonine; Arginyl-Seryl-Serine; Arginyl-Tyrosyl-Valine; Arginyl-Valyl-Cysteine; Arginyl-Valyl-Tryptophan; Asparaginyl-Asparaginyl-Arginine; Asparaginyl-Cysteinyl-Cysteine; Asparaginyl-Methionyl-Proline; Asparaginyl-Phenylalanyl-Aspartate; Asparaginyl-Phenylalanyl-Cysteine; Asparaginyl-Tyrosyl-Glycine; Asparaginyl-Tyrosyl-Phenylalanine; Asparaginyl-Tyrosyl-Threonine; Asparaginyl-Alanyl-Arginine; Aspartyl-Asparaginyl-Glutamate; Aspartyl-Glutamate; Aspartyl-Glutamyl-Proline; Aspartyl-Glutamyl-Tryptophan; Aspartyl-Histidyl-Cysteine; Aspartyl-Histidyl-Proline; Aspartyl-Lysyl-Glutamate; Aspartyl-Lysyl-Histidine; Aspartyl-Methionyl-Aspartate; Aspartyl-Prolyl-Lysine; Aspartyl-Valyl-Asparagine; Cystyl-Asparaginyl-Methionine; Cystyl-Aspartyl-Phenylalanine; Cystyl-Cysteine; Cystyl-Glutaminyl-Methionine; Cystyl-Glutamyl-Histidine; Cystyl-Glutamyl-Tryptophan; Cystyl-Leucyl-Threonine; Cystyl-Seryl-Methionine; Cystyl-Tyrosyl-Asparagine; Glutaminyl-Asparaginyl-Glutamine; Glutaminyl-Histidyl-Histidine; Glutaminyl-Histidyl-Lysine; Glutaminyl-Lysyl-Lysine; Glutaminyl-Lysyl-Tryptophan; Glutaminyl-Prolyl-Glutamate; Glutaminyl-Tryptophanyl-Glutamate; Glutaminyl-Tyrosyl-Leucine; Glutaminyl-Arginyl-Leucine; Glutaminyl-Asparaginyl-Leucine; Glutamyl-Glutamate; Glutamyl-Isoleucyl-Lysine; Glutamyl-Leucine; Glutamyl-Methionine; Glutamyl-Methioninyl-Histidine; Glutamyl-Threonine; Glutamyl-Threonyl-Lysine; Glutamyl-Tryptophanyl-Alanine; Glycyl-Histidyl-Asparagine; Glycyl-Histidyl-Lysine; Glycyl-Lysyl-Cysteine; Glycyl-Lysyl-Phenylalanine; Glycyl-Tyrosyl-Lysine; Glycyl-Valyl-Histidine; Histidyl-Arginyl-Cysteine; Histidyl-Arginyl-Serine; Histidyl-Aspartate; Histidyl-Cystyl-Cysteine; Histidyl-Glutaminyl-Alanine; Histidyl-Glutamate; Histidyl-Glutamyl-Glutamine; Histidyl-Lysyl-Lysine; Histidyl-Histidyl-Lysine; Histidyl-Lysyl-Alanine; Histidyl-Lysyl-Glutamate; Histidyl-Lysyl-Isoleucine; Histidyl-Lysyl-Threonine; Histidyl-Lysyl-Valine; Histidyl-Methionine; Histidyl-Methionyl-Glutamine; Histidyl-Phenylalanyl-Arginine; Histidyl-Prolyl-Lysine; Histidyl-Tryptophanyl-Histidine; Isoleucyl-Arginyl-Isoleucine; Isoleucyl-Asparaginyl-Histidine; Isolecyl-Aspartate.

Subsystem: Exchange/demand reactions